# beta-Lactam resistance - Streptomyces sp. 11-1-2
KEGG pathway strq01501
Organism: Streptomyces sp. 11-1-2 (Prokaryotes > Bacteria > Actinomycetota > Streptomyces)
Derived from the reference map by orthology, which does not show that the pathway is active here.
Only part of this genome's gene assignments is listed here.
Class: Human Diseases > Drug resistance: antimicrobial

The beta-lactam antibiotics are the most widely used group of antibiotics, which exert their effect by interfering with the structural crosslinking of peptidoglycans in bacterial cell walls. Over the past decades, a rapid increase in the number of beta-lactam-resistant clinical isolates is observed. Bacterial resistance to beta-lactam antibiotics can be achieved by any of the following strategies: producing inactivating enzymes called beta-lactamases, altering the beta-lactam targets of penicillin-binding proteins (PBPs), reducing transport of beta-lactams into the periplasmic space via changes in porins, and using the mechanisms for exclusion of beta-lactams by way of efflux pumps. Resistance may result from intrinsic properties of organisms, through gene mutations, and through plasmid- and transposon-specified genes.

## Interactions and regulation (reference wiring, genes placed by orthology)
Key: -> activation, -| inhibition, => induced expression, =| repressed expression, --- binding, -+- dissociation, ..> indirect effect, -/- lost interaction, ... state change.
beta-Lactam antibiotics -| mrdA
beta-Lactam antibiotics -> CGL27_30230 [oppC]/CGL27_30280 [oppD] (indirect effect)

## Genes
mrdA (CGL27_17605): penicillin-binding protein 2 [K05515; EC 3.4.16.4]
CGL27_30230: ABC transporter permease [K15582]
CGL27_30280: methionine ABC transporter ATP-binding protein [K15583]
